One subsystem of IAI1 (AuReMe/MeneVal), a genome-scale metabolic model of an organism or community that the file does not name: 3 reactions and 2 genes.

- L-ornithine + 2-oxoglutarate ⇌ L-glutamate + L-glutamate-5-semialdehyde in the cytosol. Ornithine--oxo-glutarate aminotransferase, encoded by ECIAI1_3220.
- H+ + H2O + (S)-1-pyrroline-5-carboxylate ⇌ L-glutamate-5-semialdehyde in the cytosol. L-glutamate 5-semialdehyde dehydratase (spontaneous), no gene assigned.
- (S)-1-pyrroline-5-carboxylate + NAD(P)H + 2 H+ → L-proline + NAD(P)+ in the cytosol. pyrroline-5-carboxylate reductase, NAD(P)-binding, encoded by ECIAI1_0386.

Genes: ECIAI1_3220, ECIAI1_0386

Subsystem: L-arginine degradation VI (arginase 2 pathway)